Reactions with no subsystem in Saccharomyces cerevisiae S288C (part 34 of 132)
Subsystem of modelSCE_PH20 (edkerk/pcSecYeastSpecies), a genome-scale metabolic model of Saccharomyces cerevisiae S288C. It holds 21264 reactions and 874 genes.

reaction | equation | compartment | EC | gene rule | PMID
YGL055W_cycle_accumulation | YGL055W_misf -> YGL055W_misf2 | endoplasmic reticulum | - | - | -
YGL055W_cycle_accumulation_sec_acc_Kar2p_complex: YGL055W cycle accumulation sec acc kar2p complex | 130 H2O + 130 ATP + YGL055W_misf2 -> 130 H+ + 130 phosphate + 130 ADP + YGL055W_misfolding_acc | endoplasmic reticulum | - | - | -
YGL055W_ERAD7C_sec_Dsk2p_Rad23p_Uba1p_complex: YGL055W ERAD sec Dsk2p Rad23p Uba1p complex | YGL055W_misf_G6 -> YGL055W_misfolding | cytoplasm | - | - | -
YGL055W_degradation_misfolding_c | YGL055W_misfolding -> YGL055W_subunit | cytoplasm | - | - | -
r_YGL055W_subunit_degradation | 663 H2O + 663 ATP + YGL055W_subunit -> 663 H+ + 663 phosphate + 23 L-glutamate + 15 L-methionine + 35 L-alanine + 15 L-glutamine + 663 ADP + 28 L-aspartate + 37 L-glycine + 22 L-arginine + 24 L-asparagine + 31 L-serine + 4 L-cysteine + 21 L-histidine + 38 L-isoleucine + 18 L-proline + 29 L-threonine + 15 L-tryptophan + 24 L-tyrosine + 42 L-leucine + 38 L-lysine + 25 L-phenylalanine + 27 L-valine | cytoplasm | - | - | -
YGL055W_COPII_TransM_ERGL1B_sec_Sec12p_Sar1p_Sec23p_Sec24p_Bet1p_Bos1p_complex: YGL055W_COPII_TransM_ERGL1B_sec_Sec12p_Sar1p_Sec23p_Sec24p_Bet1p_Bos1p_complex Pre budding complex forming for soluble proteins | H2O + GTP + YGL055W -> H+ + phosphate + GDP + YGL055W_COP_coated | endoplasmic reticulum | - | - | -
YGL055W_Mature: YGL055W Mature | YGL055W -> YGL055W_mature | Golgi | - | - | -
YGL063W_folding_m: YGL063W folding into m | YGL063W_peptide -> YGL063W_folding | mitochondrion | - | - | -
YGL063W_misfold_m: YGL063W Misfolding | YGL063W_folding -> YGL063W_misfolding | mitochondrion | - | - | -
YGL063W_degradation_misfolding_m: YGL063W Misfolding | YGL063W_misfolding -> YGL063W_subunit | mitochondrion | - | - | -
YGL065C_degradation_misfolding_c | YGL065C_misfolding -> YGL065C_subunit | cytoplasm | - | - | -
r_YGL065C_subunit_degradation | 653 H2O + 653 ATP + YGL065C_subunit -> 653 H+ + 653 phosphate + 37 L-glutamate + 9 L-methionine + 30 L-alanine + 19 L-glutamine + 653 ADP + 22 L-aspartate + 22 L-glycine + 15 L-arginine + 25 L-asparagine + 32 L-serine + 6 L-cysteine + 10 L-histidine + 43 L-isoleucine + 19 L-proline + 23 L-threonine + 7 L-tryptophan + 25 L-tyrosine + 53 L-leucine + 37 L-lysine + 37 L-phenylalanine + 33 L-valine | cytoplasm | - | - | -
YGL065C_GLNG_Golgi_N_linked_glycosylation_I_sec_Och1p_complex: YGL065C M8 GLNG Golgi N linked glycosylation I sec Och1p complex | 4 GDP-alpha-D-mannose + YGL065C_M8 -> 4 GDP + YGL065C_M8_GNG_G1 | Golgi | - | - | -
YGL065C_GLNG_Golgi_N_linked_glycosylation_II_sec_MPOLI_complex: YGL065C M8 GLNG Golgi N linked glycosylation II sec MPOLI complex | 36 GDP-alpha-D-mannose + YGL065C_M8_GNG_G1 -> 36 GDP + YGL065C_M8_GNG_G2 | Golgi | - | - | -
YGL065C_GLNG_Golgi_N_linked_glycosylation_III_sec_MPoLII_complex: YGL065C M8 GLNG Golgi N linked glycosylation III sec MPoLII complex | 120 GDP-alpha-D-mannose + YGL065C_M8_GNG_G2 -> 120 GDP + YGL065C_M8_GNG_G3 | Golgi | - | - | -
YGL065C_GLNG_Golgi_N_linked_glycosylation_II_sec_Mnn1p_Mnn2p_Mnn5p_complex: YGL065C M8 GLNG Golgi N linked glycosylation II sec Mnn1p Mnn2p Mnn5p complex | 4 GDP-alpha-D-mannose + YGL065C_M8_GNG_G3 -> 4 GDP + YGL065C_M8_GNG_G4 | Golgi | - | - | -
YGL065C_Mature: YGL065C_M8_GNG_G4 Mature | YGL065C_M8_GNG_G4 -> YGL065C_M8_GNG_G4_mature | Golgi | - | - | -
YGL077C_degradation_misfolding_c | YGL077C_misfolding -> YGL077C_subunit | cytoplasm | - | - | -
r_YGL077C_subunit_degradation | 731 H2O + 731 ATP + YGL077C_subunit -> 731 H+ + 731 phosphate + 23 L-glutamate + 16 L-methionine + 46 L-alanine + 9 L-glutamine + 731 ADP + 17 L-aspartate + 43 L-glycine + 12 L-arginine + 23 L-asparagine + 57 L-serine + 16 L-cysteine + 14 L-histidine + 45 L-isoleucine + 22 L-proline + 28 L-threonine + 15 L-tryptophan + 19 L-tyrosine + 54 L-leucine + 24 L-lysine + 43 L-phenylalanine + 38 L-valine | cytoplasm | - | - | -
YGL077C_GLNG_Golgi_N_linked_glycosylation_I_sec_Och1p_complex: YGL077C M8 GLNG Golgi N linked glycosylation I sec Och1p complex | 4 GDP-alpha-D-mannose + YGL077C_M8 -> 4 GDP + YGL077C_M8_GNG_G1 | Golgi | - | - | -
YGL077C_GLNG_Golgi_N_linked_glycosylation_II_sec_MPOLI_complex: YGL077C M8 GLNG Golgi N linked glycosylation II sec MPOLI complex | 36 GDP-alpha-D-mannose + YGL077C_M8_GNG_G1 -> 36 GDP + YGL077C_M8_GNG_G2 | Golgi | - | - | -
YGL077C_GLNG_Golgi_N_linked_glycosylation_III_sec_MPoLII_complex: YGL077C M8 GLNG Golgi N linked glycosylation III sec MPoLII complex | 120 GDP-alpha-D-mannose + YGL077C_M8_GNG_G2 -> 120 GDP + YGL077C_M8_GNG_G3 | Golgi | - | - | -
YGL077C_GLNG_Golgi_N_linked_glycosylation_II_sec_Mnn1p_Mnn2p_Mnn5p_complex: YGL077C M8 GLNG Golgi N linked glycosylation II sec Mnn1p Mnn2p Mnn5p complex | 4 GDP-alpha-D-mannose + YGL077C_M8_GNG_G3 -> 4 GDP + YGL077C_M8_GNG_G4 | Golgi | - | - | -
YGL077C_Mature: YGL077C_M8_GNG_G4 Mature | YGL077C_M8_GNG_G4 -> YGL077C_M8_GNG_G4_mature | Golgi | - | - | -
YGL080W_folding_m: YGL080W folding into m | YGL080W_peptide -> YGL080W_folding | mitochondrion | - | - | -
YGL080W_misfold_m: YGL080W Misfolding | YGL080W_folding -> YGL080W_misfolding | mitochondrion | - | - | -
YGL080W_degradation_misfolding_m: YGL080W Misfolding | YGL080W_misfolding -> YGL080W_subunit | mitochondrion | - | - | -
YGL084C_misfold_ERAD_sec_Kar2p_complex: YGL084C ERAD misfold sec Kar2p complex | 14 H2O + 14 ATP + YGL084C -> 14 H+ + 14 phosphate + 14 ADP + YGL084C_misf | endoplasmic reticulum | - | - | -
YGL084C_ERAD2B | YGL084C_misf -> YGL084C_misf_G1 | endoplasmic reticulum | - | - | -
YGL084C_ERAD3B: YGL084C_ER no real function3 | YGL084C_misf_G1 -> YGL084C_misf_G2 | endoplasmic reticulum | - | - | -
YGL084C_ERAD4B: YGL084C_ER no real function4 | YGL084C_misf_G2 -> YGL084C_misf_G3 | endoplasmic reticulum | - | - | -
YGL084C_ERAD5B: YGL084C_GPImisfoldII | YGL084C_misf_G3 -> YGL084C_misf_G4 | endoplasmic reticulum | - | - | -
YGL084C_ERADM_sec_Cue1p_Ubc6p_Ubc7p_Hrd1p_Hrd3p_Der1p_complex: YGL084C sec Cue1p Ubc6p Ubc7p Hrd1p Hrd3p Der1p complex | YGL084C_misf_G4 -> YGL084C_misf_G5 | endoplasmic reticulum | - | - | -
YGL084C_ERADM2_sec_Cue1p_Ubc6p_Ubc7p_Doa10p_complex | YGL084C_misf_G4 -> YGL084C_misf_G5 | endoplasmic reticulum | - | - | -
YGL084C_cycle_accumulation | YGL084C_misf -> YGL084C_misf2 | endoplasmic reticulum | - | - | -
YGL084C_cycle_accumulation_sec_acc_Kar2p_complex: YGL084C cycle accumulation sec acc kar2p complex | 140 H2O + 140 ATP + YGL084C_misf2 -> 140 H+ + 140 phosphate + 140 ADP + YGL084C_misfolding_acc | endoplasmic reticulum | - | - | -
YGL084C_ERAD7C_sec_Dsk2p_Rad23p_Uba1p_complex: YGL084C ERAD sec Dsk2p Rad23p Uba1p complex | YGL084C_misf_G6 -> YGL084C_misfolding | cytoplasm | - | - | -
YGL084C_degradation_misfolding_c | YGL084C_misfolding -> YGL084C_subunit | cytoplasm | - | - | -
r_YGL084C_subunit_degradation | 728 H2O + 728 ATP + YGL084C_subunit -> 728 H+ + 728 phosphate + 18 L-glutamate + 13 L-methionine + 36 L-alanine + 9 L-glutamine + 728 ADP + 20 L-aspartate + 21 L-glycine + 29 L-arginine + 27 L-asparagine + 44 L-serine + 6 L-cysteine + 14 L-histidine + 55 L-isoleucine + 20 L-proline + 25 L-threonine + 18 L-tryptophan + 28 L-tyrosine + 71 L-leucine + 28 L-lysine + 45 L-phenylalanine + 34 L-valine | cytoplasm | - | - | -
YGL084C_COPII_TransM_ERGL1B_sec_Sec12p_Sar1p_Sec23p_Sec24p_Bet1p_Bos1p_complex: YGL084C_COPII_TransM_ERGL1B_sec_Sec12p_Sar1p_Sec23p_Sec24p_Bet1p_Bos1p_complex Pre budding complex forming for soluble proteins | H2O + GTP + YGL084C -> H+ + phosphate + GDP + YGL084C_COP_coated | endoplasmic reticulum | - | - | -
YGL084C_Mature: YGL084C Mature | YGL084C -> YGL084C_mature | Golgi | - | - | -
YGL104C_folding_m: YGL104C folding into m | YGL104C_peptide -> YGL104C_folding | mitochondrion | - | - | -
YGL104C_misfold_m: YGL104C Misfolding | YGL104C_folding -> YGL104C_misfolding | mitochondrion | - | - | -
YGL104C_degradation_misfolding_m: YGL104C Misfolding | YGL104C_misfolding -> YGL104C_subunit | mitochondrion | - | - | -
YGL119W_folding_m: YGL119W folding into m | YGL119W_peptide -> YGL119W_folding | mitochondrion | - | - | -
YGL119W_misfold_m: YGL119W Misfolding | YGL119W_folding -> YGL119W_misfolding | mitochondrion | - | - | -
YGL119W_degradation_misfolding_m: YGL119W Misfolding | YGL119W_misfolding -> YGL119W_subunit | mitochondrion | - | - | -
YGL125W_folding_m: YGL125W folding into m | YGL125W_peptide -> YGL125W_folding | mitochondrion | - | - | -
YGL125W_misfold_m: YGL125W Misfolding | YGL125W_folding -> YGL125W_misfolding | mitochondrion | - | - | -
YGL125W_degradation_misfolding_m: YGL125W Misfolding | YGL125W_misfolding -> YGL125W_subunit | mitochondrion | - | - | -
YGL142C_GPIRI_sec_GPIR_complex: YGL142C_GPI_the luminal part of the protein is attached to a GPI anchor via a phosphoethanolaminethe luminal part of the protein is attached to a GPI anchor via a phosphoethanolamine_GPIR_complex | 6-O-2-O-((2-aminoethyl)phosphoryl)-alpha-D-mannosyl-(1-2)-{alpha-D-mannosyl-2-O-((2-aminoethyl)phosphoryl)-(1-2)-alpha-D-mannosyl-(1-6)-2-O-((2-aminoethyl)phosphoryl)-alpha-D-mannosyl-(1-4)-alpha-D-glucosaminyl}-O-acyl-1-phosphatidyl-1D-myo-inositol + YGL142C -> H2O + YGL142C_GPI_G1 | endoplasmic reticulum | - | - | -
YGL142C_GPIRIII_sec_Per1p_complex: YGL142C_GPI_removal of the unsaturated acyl chain at the sn-2 position of diacylglycerol to form lyso-GPI_Per1p | H2O + YGL142C_GPI_G2 -> oleate + YGL142C_GPI_G3 | endoplasmic reticulum | - | - | -
YGL142C_GPIRIV_sec_Gup1p_complex: YGL142C_GPI_C26 saturated acyl chain is transferred to the sn-2 position_Gup1p | hexacosanoyl-CoA + YGL142C_GPI_G3 -> H+ + CoA + YGL142C_GPI_G4 | endoplasmic reticulum | - | - | -
YGL142C_ERAD7C_sec_Dsk2p_Rad23p_Uba1p_complex: YGL142C GPI G6 ERAD sec Dsk2p Rad23p Uba1p complex | YGL142C_GPI_G6_misf_G6 -> YGL142C_misfolding | cytoplasm | - | - | -
YGL142C_degradation_misfolding_c | YGL142C_misfolding -> YGL142C_subunit | cytoplasm | - | - | -
r_YGL142C_subunit_degradation | 773 H2O + 773 ATP + YGL142C_subunit -> 773 H+ + 773 phosphate + 31 L-glutamate + 10 L-methionine + 28 L-alanine + 12 L-glutamine + 773 ADP + 26 L-aspartate + 21 L-glycine + 25 L-arginine + 15 L-asparagine + 52 L-serine + 4 L-cysteine + 15 L-histidine + 42 L-isoleucine + 32 L-proline + 27 L-threonine + 14 L-tryptophan + 32 L-tyrosine + 88 L-leucine + 33 L-lysine + 63 L-phenylalanine + 26 L-valine | cytoplasm | - | - | -
YGL142C_Mature: YGL142C_GPI_G6 Mature | YGL142C_GPI_G6 -> YGL142C_GPI_G6_mature | Golgi | - | - | -
YGL156W_misfold_ERAD_sec_Kar2p_complex: YGL156W ERAD misfold sec Kar2p complex | 27 H2O + 27 ATP + YGL156W -> 27 H+ + 27 phosphate + 27 ADP + YGL156W_misf | endoplasmic reticulum | - | - | -
YGL156W_ERAD2B | YGL156W_misf -> YGL156W_misf_G1 | endoplasmic reticulum | - | - | -
YGL156W_ERAD3B: YGL156W_ER no real function3 | YGL156W_misf_G1 -> YGL156W_misf_G2 | endoplasmic reticulum | - | - | -
YGL156W_ERAD4B: YGL156W_ER no real function4 | YGL156W_misf_G2 -> YGL156W_misf_G3 | endoplasmic reticulum | - | - | -
YGL156W_ERAD5B: YGL156W_GPImisfoldII | YGL156W_misf_G3 -> YGL156W_misf_G4 | endoplasmic reticulum | - | - | -
YGL156W_ERADL_sec_Cue1p_Ubc6p_Ubc7p_Yos9p_Hrd1p_Hrd3p_Der1p_Usa1p_complex: YGL156W_Survaliancecplx formation of misfoled protein_Yos9p_Hrd3p_Hrd1p_Usa1p_Der1p | YGL156W_misf_G4 -> YGL156W_misf_G5 | endoplasmic reticulum | - | - | -
YGL156W_cycle_accumulation | YGL156W_misf -> YGL156W_misf2 | endoplasmic reticulum | - | - | -
YGL156W_cycle_accumulation_sec_acc_Kar2p_complex: YGL156W cycle accumulation sec acc kar2p complex | 270 H2O + 270 ATP + YGL156W_misf2 -> 270 H+ + 270 phosphate + 270 ADP + YGL156W_misfolding_acc | endoplasmic reticulum | - | - | -
YGL156W_ERAD7C_sec_Dsk2p_Rad23p_Uba1p_complex: YGL156W ERAD sec Dsk2p Rad23p Uba1p complex | YGL156W_misf_G6 -> YGL156W_misfolding | cytoplasm | - | - | -
YGL156W_degradation_misfolding_c | YGL156W_misfolding -> YGL156W_subunit | cytoplasm | - | - | -
r_YGL156W_subunit_degradation | 1407 H2O + 1407 ATP + YGL156W_subunit -> 1407 H+ + 1407 phosphate + 65 L-glutamate + 20 L-methionine + 47 L-alanine + 44 L-glutamine + 1407 ADP + 70 L-aspartate + 65 L-glycine + 48 L-arginine + 57 L-asparagine + 89 L-serine + 17 L-cysteine + 27 L-histidine + 63 L-isoleucine + 47 L-proline + 59 L-threonine + 26 L-tryptophan + 46 L-tyrosine + 87 L-leucine + 84 L-lysine + 59 L-phenylalanine + 64 L-valine | cytoplasm | - | - | -
YGL156W_COPII_normal_ERGL1A_sec_Sec12p_Sar1p_Sec23p_Sec24p_Erv29p_Bet1p_Bos1p_complex: YGL156W_s_COPII_normal_ERGL1A_sec_Sec12p_Sar1p_Sec23p_Sec24p_Erv29p_Bet1p_Bos1p_complex Pre budding complex forming for soluble proteins | H2O + GTP + YGL156W -> H+ + phosphate + GDP + YGL156W_COP_coated | endoplasmic reticulum | - | - | -
YGL156W_Mature: YGL156W Mature | YGL156W -> YGL156W_mature | Golgi | - | - | -
YGL167C_misfold_ERAD_sec_Kar2p_complex: YGL167C ERAD misfold sec Kar2p complex | 24 H2O + 24 ATP + YGL167C -> 24 H+ + 24 phosphate + 24 ADP + YGL167C_misf | endoplasmic reticulum | - | - | -
YGL167C_ERAD2B | YGL167C_misf -> YGL167C_misf_G1 | endoplasmic reticulum | - | - | -
YGL167C_ERAD3B: YGL167C_ER no real function3 | YGL167C_misf_G1 -> YGL167C_misf_G2 | endoplasmic reticulum | - | - | -
YGL167C_ERAD4B: YGL167C_ER no real function4 | YGL167C_misf_G2 -> YGL167C_misf_G3 | endoplasmic reticulum | - | - | -
YGL167C_ERAD5B: YGL167C_GPImisfoldII | YGL167C_misf_G3 -> YGL167C_misf_G4 | endoplasmic reticulum | - | - | -
YGL167C_ERADL_sec_Cue1p_Ubc6p_Ubc7p_Yos9p_Hrd1p_Hrd3p_Der1p_Usa1p_complex: YGL167C_Survaliancecplx formation of misfoled protein_Yos9p_Hrd3p_Hrd1p_Usa1p_Der1p | YGL167C_misf_G4 -> YGL167C_misf_G5 | endoplasmic reticulum | - | - | -
YGL167C_cycle_accumulation | YGL167C_misf -> YGL167C_misf2 | endoplasmic reticulum | - | - | -
YGL167C_cycle_accumulation_sec_acc_Kar2p_complex: YGL167C cycle accumulation sec acc kar2p complex | 240 H2O + 240 ATP + YGL167C_misf2 -> 240 H+ + 240 phosphate + 240 ADP + YGL167C_misfolding_acc | endoplasmic reticulum | - | - | -
YGL167C_ERAD7C_sec_Dsk2p_Rad23p_Uba1p_complex: YGL167C ERAD sec Dsk2p Rad23p Uba1p complex | YGL167C_misf_G6 -> YGL167C_misfolding | cytoplasm | - | - | -
YGL167C_degradation_misfolding_c | YGL167C_misfolding -> YGL167C_subunit | cytoplasm | - | - | -
r_YGL167C_subunit_degradation | 1235 H2O + 1235 ATP + YGL167C_subunit -> 1235 H+ + 1235 phosphate + 58 L-glutamate + 32 L-methionine + 60 L-alanine + 22 L-glutamine + 1235 ADP + 57 L-aspartate + 55 L-glycine + 35 L-arginine + 58 L-asparagine + 75 L-serine + 14 L-cysteine + 13 L-histidine + 74 L-isoleucine + 35 L-proline + 66 L-threonine + 4 L-tryptophan + 12 L-tyrosine + 105 L-leucine + 63 L-lysine + 43 L-phenylalanine + 70 L-valine | cytoplasm | - | - | -
YGL167C_COPII_TransM_ERGL1B_sec_Sec12p_Sar1p_Sec23p_Sec24p_Bet1p_Bos1p_complex: YGL167C_COPII_TransM_ERGL1B_sec_Sec12p_Sar1p_Sec23p_Sec24p_Bet1p_Bos1p_complex Pre budding complex forming for soluble proteins | H2O + GTP + YGL167C -> H+ + phosphate + GDP + YGL167C_COP_coated | endoplasmic reticulum | - | - | -
YGL167C_Mature: YGL167C Mature | YGL167C -> YGL167C_mature | Golgi | - | - | -
YGL186C_misfold_ERAD_sec_Kar2p_complex: YGL186C ERAD misfold sec Kar2p complex | 15 H2O + 15 ATP + YGL186C -> 15 H+ + 15 phosphate + 15 ADP + YGL186C_misf | endoplasmic reticulum | - | - | -
YGL186C_ERAD2B | YGL186C_misf -> YGL186C_misf_G1 | endoplasmic reticulum | - | - | -
YGL186C_ERAD3B: YGL186C_ER no real function3 | YGL186C_misf_G1 -> YGL186C_misf_G2 | endoplasmic reticulum | - | - | -
YGL186C_ERAD4B: YGL186C_ER no real function4 | YGL186C_misf_G2 -> YGL186C_misf_G3 | endoplasmic reticulum | - | - | -
YGL186C_ERAD5B: YGL186C_GPImisfoldII | YGL186C_misf_G3 -> YGL186C_misf_G4 | endoplasmic reticulum | - | - | -
YGL186C_ERADL_sec_Cue1p_Ubc6p_Ubc7p_Yos9p_Hrd1p_Hrd3p_Der1p_Usa1p_complex: YGL186C_Survaliancecplx formation of misfoled protein_Yos9p_Hrd3p_Hrd1p_Usa1p_Der1p | YGL186C_misf_G4 -> YGL186C_misf_G5 | endoplasmic reticulum | - | - | -
YGL186C_cycle_accumulation | YGL186C_misf -> YGL186C_misf2 | endoplasmic reticulum | - | - | -
YGL186C_cycle_accumulation_sec_acc_Kar2p_complex: YGL186C cycle accumulation sec acc kar2p complex | 150 H2O + 150 ATP + YGL186C_misf2 -> 150 H+ + 150 phosphate + 150 ADP + YGL186C_misfolding_acc | endoplasmic reticulum | - | - | -
YGL186C_ERAD7C_sec_Dsk2p_Rad23p_Uba1p_complex: YGL186C ERAD sec Dsk2p Rad23p Uba1p complex | YGL186C_misf_G6 -> YGL186C_misfolding | cytoplasm | - | - | -
YGL186C_degradation_misfolding_c | YGL186C_misfolding -> YGL186C_subunit | cytoplasm | - | - | -
r_YGL186C_subunit_degradation | 752 H2O + 752 ATP + YGL186C_subunit -> 752 H+ + 752 phosphate + 23 L-glutamate + 17 L-methionine + 40 L-alanine + 9 L-glutamine + 752 ADP + 15 L-aspartate + 47 L-glycine + 21 L-arginine + 20 L-asparagine + 55 L-serine + 13 L-cysteine + 10 L-histidine + 43 L-isoleucine + 17 L-proline + 33 L-threonine + 18 L-tryptophan + 25 L-tyrosine + 55 L-leucine + 28 L-lysine + 39 L-phenylalanine + 52 L-valine | cytoplasm | - | - | -
YGL186C_COPII_TransM_ERGL1B_sec_Sec12p_Sar1p_Sec23p_Sec24p_Bet1p_Bos1p_complex: YGL186C_COPII_TransM_ERGL1B_sec_Sec12p_Sar1p_Sec23p_Sec24p_Bet1p_Bos1p_complex Pre budding complex forming for soluble proteins | H2O + GTP + YGL186C -> H+ + phosphate + GDP + YGL186C_COP_coated | endoplasmic reticulum | - | - | -
YGL186C_Mature: YGL186C Mature | YGL186C -> YGL186C_mature | Golgi | - | - | -
YGL187C_folding_m: YGL187C folding into m | YGL187C_peptide -> YGL187C_folding | mitochondrion | - | - | -
YGL187C_misfold_m: YGL187C Misfolding | YGL187C_folding -> YGL187C_misfolding | mitochondrion | - | - | -
YGL187C_degradation_misfolding_m: YGL187C Misfolding | YGL187C_misfolding -> YGL187C_subunit | mitochondrion | - | - | -
YGL191W_folding_m: YGL191W folding into m | YGL191W_peptide -> YGL191W_folding | mitochondrion | - | - | -
YGL191W_misfold_m: YGL191W Misfolding | YGL191W_folding -> YGL191W_misfolding | mitochondrion | - | - | -
YGL191W_degradation_misfolding_m: YGL191W Misfolding | YGL191W_misfolding -> YGL191W_subunit | mitochondrion | - | - | -
YGL205W_folding_p: YGL205W folding into p | YGL205W_peptide -> YGL205W_folding | peroxisome | - | - | -
YGL205W_misfold_p: YGL205W Misfolding | YGL205W_folding -> YGL205W_misfolding | peroxisome | - | - | -
YGL205W_degradation_misfolding_p: YGL205W Misfolding | YGL205W_misfolding -> YGL205W_subunit | peroxisome | - | - | -
YGL225W_degradation_misfolding_c | YGL225W_misfolding -> YGL225W_subunit | cytoplasm | - | - | -
r_YGL225W_subunit_degradation | 438 H2O + 438 ATP + YGL225W_subunit -> 438 H+ + 438 phosphate + 5 L-glutamate + 13 L-methionine + 29 L-alanine + 8 L-glutamine + 438 ADP + 8 L-aspartate + 19 L-glycine + 7 L-arginine + 20 L-asparagine + 37 L-serine + 6 L-cysteine + 2 L-histidine + 28 L-isoleucine + 9 L-proline + 20 L-threonine + 6 L-tryptophan + 11 L-tyrosine + 41 L-leucine + 17 L-lysine + 26 L-phenylalanine + 26 L-valine | cytoplasm | - | - | -
YGL225W_GLNG_Golgi_N_linked_glycosylation_I_sec_Och1p_complex: YGL225W M8 GLNG Golgi N linked glycosylation I sec Och1p complex | 4 GDP-alpha-D-mannose + YGL225W_M8 -> 4 GDP + YGL225W_M8_GNG_G1 | Golgi | - | - | -
YGL225W_GLNG_Golgi_N_linked_glycosylation_II_sec_MPOLI_complex: YGL225W M8 GLNG Golgi N linked glycosylation II sec MPOLI complex | 36 GDP-alpha-D-mannose + YGL225W_M8_GNG_G1 -> 36 GDP + YGL225W_M8_GNG_G2 | Golgi | - | - | -
YGL225W_GLNG_Golgi_N_linked_glycosylation_III_sec_MPoLII_complex: YGL225W M8 GLNG Golgi N linked glycosylation III sec MPoLII complex | 120 GDP-alpha-D-mannose + YGL225W_M8_GNG_G2 -> 120 GDP + YGL225W_M8_GNG_G3 | Golgi | - | - | -
YGL225W_GLNG_Golgi_N_linked_glycosylation_II_sec_Mnn1p_Mnn2p_Mnn5p_complex: YGL225W M8 GLNG Golgi N linked glycosylation II sec Mnn1p Mnn2p Mnn5p complex | 4 GDP-alpha-D-mannose + YGL225W_M8_GNG_G3 -> 4 GDP + YGL225W_M8_GNG_G4 | Golgi | - | - | -
YGL225W_Mature: YGL225W_M8_GNG_G4 Mature | YGL225W_M8_GNG_G4 -> YGL225W_M8_GNG_G4_mature | Golgi | - | - | -
YGL253W_folding_n: YGL253W folding into n | YGL253W_peptide -> YGL253W_folding | nucleus | - | - | -
YGL253W_misfold_n: YGL253W Misfolding | YGL253W_folding -> YGL253W_misfolding | nucleus | - | - | -
YGL253W_degradation_misfolding_n: YGL253W Misfolding | YGL253W_misfolding -> YGL253W_subunit | nucleus | - | - | -
YGL255W_misfold_ERAD_sec_Kar2p_complex: YGL255W ERAD misfold sec Kar2p complex | 9 H2O + 9 ATP + YGL255W -> 9 H+ + 9 phosphate + 9 ADP + YGL255W_misf | endoplasmic reticulum | - | - | -
YGL255W_ERAD2B | YGL255W_misf -> YGL255W_misf_G1 | endoplasmic reticulum | - | - | -
YGL255W_ERAD3B: YGL255W_ER no real function3 | YGL255W_misf_G1 -> YGL255W_misf_G2 | endoplasmic reticulum | - | - | -
YGL255W_ERAD4B: YGL255W_ER no real function4 | YGL255W_misf_G2 -> YGL255W_misf_G3 | endoplasmic reticulum | - | - | -
YGL255W_ERAD5B: YGL255W_GPImisfoldII | YGL255W_misf_G3 -> YGL255W_misf_G4 | endoplasmic reticulum | - | - | -
YGL255W_ERADL_sec_Cue1p_Ubc6p_Ubc7p_Yos9p_Hrd1p_Hrd3p_Der1p_Usa1p_complex: YGL255W_Survaliancecplx formation of misfoled protein_Yos9p_Hrd3p_Hrd1p_Usa1p_Der1p | YGL255W_misf_G4 -> YGL255W_misf_G5 | endoplasmic reticulum | - | - | -
YGL255W_cycle_accumulation | YGL255W_misf -> YGL255W_misf2 | endoplasmic reticulum | - | - | -
YGL255W_cycle_accumulation_sec_acc_Kar2p_complex: YGL255W cycle accumulation sec acc kar2p complex | 90 H2O + 90 ATP + YGL255W_misf2 -> 90 H+ + 90 phosphate + 90 ADP + YGL255W_misfolding_acc | endoplasmic reticulum | - | - | -
YGL255W_ERAD7C_sec_Dsk2p_Rad23p_Uba1p_complex: YGL255W ERAD sec Dsk2p Rad23p Uba1p complex | YGL255W_misf_G6 -> YGL255W_misfolding | cytoplasm | - | - | -
YGL255W_degradation_misfolding_c | YGL255W_misfolding -> YGL255W_subunit | cytoplasm | - | - | -
r_YGL255W_subunit_degradation | 488 H2O + 488 ATP + YGL255W_subunit -> 488 H+ + 488 phosphate + 14 L-glutamate + 8 L-methionine + 26 L-alanine + 8 L-glutamine + 488 ADP + 18 L-aspartate + 34 L-glycine + 13 L-arginine + 14 L-asparagine + 30 L-serine + 6 L-cysteine + 7 L-histidine + 23 L-isoleucine + 12 L-proline + 29 L-threonine + 11 L-tryptophan + 16 L-tyrosine + 37 L-leucine + 12 L-lysine + 25 L-phenylalanine + 34 L-valine | cytoplasm | - | - | -
YGL255W_COPII_TransM_ERGL1B_sec_Sec12p_Sar1p_Sec23p_Sec24p_Bet1p_Bos1p_complex: YGL255W_COPII_TransM_ERGL1B_sec_Sec12p_Sar1p_Sec23p_Sec24p_Bet1p_Bos1p_complex Pre budding complex forming for soluble proteins | H2O + GTP + YGL255W -> H+ + phosphate + GDP + YGL255W_COP_coated | endoplasmic reticulum | - | - | -
YGL255W_Mature: YGL255W Mature | YGL255W -> YGL255W_mature | Golgi | - | - | -
YGL256W_folding_m: YGL256W folding into m | YGL256W_peptide -> YGL256W_folding | mitochondrion | - | - | -
YGL256W_misfold_m: YGL256W Misfolding | YGL256W_folding -> YGL256W_misfolding | mitochondrion | - | - | -
YGL256W_degradation_misfolding_m: YGL256W Misfolding | YGL256W_misfolding -> YGL256W_subunit | mitochondrion | - | - | -
YGR010W_folding_n: YGR010W folding into n | YGR010W_peptide -> YGR010W_folding | nucleus | - | - | -
YGR010W_misfold_n: YGR010W Misfolding | YGR010W_folding -> YGR010W_misfolding | nucleus | - | - | -
YGR010W_degradation_misfolding_n: YGR010W Misfolding | YGR010W_misfolding -> YGR010W_subunit | nucleus | - | - | -
YGR012W_folding_m: YGR012W folding into m | YGR012W_peptide -> YGR012W_folding | mitochondrion | - | - | -
YGR012W_misfold_m: YGR012W Misfolding | YGR012W_folding -> YGR012W_misfolding | mitochondrion | - | - | -
YGR012W_degradation_misfolding_m: YGR012W Misfolding | YGR012W_misfolding -> YGR012W_subunit | mitochondrion | - | - | -
YGR020C_misfold_ERAD_sec_Kar2p_complex: YGR020C ERAD misfold sec Kar2p complex | 3 H2O + 3 ATP + YGR020C -> 3 H+ + 3 phosphate + 3 ADP + YGR020C_misf | endoplasmic reticulum | - | - | -
YGR020C_ERAD2B | YGR020C_misf -> YGR020C_misf_G1 | endoplasmic reticulum | - | - | -
YGR020C_ERAD3B: YGR020C_ER no real function3 | YGR020C_misf_G1 -> YGR020C_misf_G2 | endoplasmic reticulum | - | - | -
YGR020C_ERAD4B: YGR020C_ER no real function4 | YGR020C_misf_G2 -> YGR020C_misf_G3 | endoplasmic reticulum | - | - | -
YGR020C_ERAD5B: YGR020C_GPImisfoldII | YGR020C_misf_G3 -> YGR020C_misf_G4 | endoplasmic reticulum | - | - | -
YGR020C_ERADL_sec_Cue1p_Ubc6p_Ubc7p_Yos9p_Hrd1p_Hrd3p_Der1p_Usa1p_complex: YGR020C_Survaliancecplx formation of misfoled protein_Yos9p_Hrd3p_Hrd1p_Usa1p_Der1p | YGR020C_misf_G4 -> YGR020C_misf_G5 | endoplasmic reticulum | - | - | -
YGR020C_cycle_accumulation | YGR020C_misf -> YGR020C_misf2 | endoplasmic reticulum | - | - | -
YGR020C_cycle_accumulation_sec_acc_Kar2p_complex: YGR020C cycle accumulation sec acc kar2p complex | 30 H2O + 30 ATP + YGR020C_misf2 -> 30 H+ + 30 phosphate + 30 ADP + YGR020C_misfolding_acc | endoplasmic reticulum | - | - | -
YGR020C_ERAD7C_sec_Dsk2p_Rad23p_Uba1p_complex: YGR020C ERAD sec Dsk2p Rad23p Uba1p complex | YGR020C_misf_G6 -> YGR020C_misfolding | cytoplasm | - | - | -
YGR020C_degradation_misfolding_c | YGR020C_misfolding -> YGR020C_subunit | cytoplasm | - | - | -
r_YGR020C_subunit_degradation | 153 H2O + 153 ATP + YGR020C_subunit -> 153 H+ + 153 phosphate + 13 L-glutamate + 2 L-methionine + 9 L-alanine + 4 L-glutamine + 153 ADP + 9 L-aspartate + 5 L-glycine + 6 L-arginine + 5 L-asparagine + 3 L-serine + 3 L-histidine + 12 L-isoleucine + 5 L-proline + 11 L-threonine + 2 L-tyrosine + 9 L-leucine + 9 L-lysine + 7 L-phenylalanine + 5 L-valine | cytoplasm | - | - | -
YGR020C_COPII_normal_ERGL1A_sec_Sec12p_Sar1p_Sec23p_Sec24p_Erv29p_Bet1p_Bos1p_complex: YGR020C_s_COPII_normal_ERGL1A_sec_Sec12p_Sar1p_Sec23p_Sec24p_Erv29p_Bet1p_Bos1p_complex Pre budding complex forming for soluble proteins | H2O + GTP + YGR020C -> H+ + phosphate + GDP + YGR020C_COP_coated | endoplasmic reticulum | - | - | -
YGR020C_Mature: YGR020C Mature | YGR020C -> YGR020C_mature | Golgi | - | - | -
YGR032W_misfold_ERAD_sec_Kar2p_complex: YGR032W ERAD misfold sec Kar2p complex | 47 H2O + 47 ATP + YGR032W -> 47 H+ + 47 phosphate + 47 ADP + YGR032W_misf | endoplasmic reticulum | - | - | -
YGR032W_ERAD2B | YGR032W_misf -> YGR032W_misf_G1 | endoplasmic reticulum | - | - | -
YGR032W_ERAD3B: YGR032W_ER no real function3 | YGR032W_misf_G1 -> YGR032W_misf_G2 | endoplasmic reticulum | - | - | -
YGR032W_ERAD4B: YGR032W_ER no real function4 | YGR032W_misf_G2 -> YGR032W_misf_G3 | endoplasmic reticulum | - | - | -
YGR032W_ERAD5B: YGR032W_GPImisfoldII | YGR032W_misf_G3 -> YGR032W_misf_G4 | endoplasmic reticulum | - | - | -
YGR032W_ERADL_sec_Cue1p_Ubc6p_Ubc7p_Yos9p_Hrd1p_Hrd3p_Der1p_Usa1p_complex: YGR032W_Survaliancecplx formation of misfoled protein_Yos9p_Hrd3p_Hrd1p_Usa1p_Der1p | YGR032W_misf_G4 -> YGR032W_misf_G5 | endoplasmic reticulum | - | - | -
YGR032W_cycle_accumulation | YGR032W_misf -> YGR032W_misf2 | endoplasmic reticulum | - | - | -
YGR032W_cycle_accumulation_sec_acc_Kar2p_complex: YGR032W cycle accumulation sec acc kar2p complex | 470 H2O + 470 ATP + YGR032W_misf2 -> 470 H+ + 470 phosphate + 470 ADP + YGR032W_misfolding_acc | endoplasmic reticulum | - | - | -
YGR032W_ERAD7C_sec_Dsk2p_Rad23p_Uba1p_complex: YGR032W ERAD sec Dsk2p Rad23p Uba1p complex | YGR032W_misf_G6 -> YGR032W_misfolding | cytoplasm | - | - | -
YGR032W_degradation_misfolding_c | YGR032W_misfolding -> YGR032W_subunit | cytoplasm | - | - | -
r_YGR032W_subunit_degradation | 2463 H2O + 2463 ATP + YGR032W_subunit -> 2463 H+ + 2463 phosphate + 95 L-glutamate + 54 L-methionine + 128 L-alanine + 81 L-glutamine + 2463 ADP + 98 L-aspartate + 120 L-glycine + 101 L-arginine + 80 L-asparagine + 122 L-serine + 32 L-cysteine + 43 L-histidine + 132 L-isoleucine + 94 L-proline + 103 L-threonine + 37 L-tryptophan + 102 L-tyrosine + 174 L-leucine + 83 L-lysine + 116 L-phenylalanine + 101 L-valine | cytoplasm | - | - | -
YGR032W_COPII_TransM_ERGL1B_sec_Sec12p_Sar1p_Sec23p_Sec24p_Bet1p_Bos1p_complex: YGR032W_COPII_TransM_ERGL1B_sec_Sec12p_Sar1p_Sec23p_Sec24p_Bet1p_Bos1p_complex Pre budding complex forming for soluble proteins | H2O + GTP + YGR032W -> H+ + phosphate + GDP + YGR032W_COP_coated | endoplasmic reticulum | - | - | -
YGR032W_Mature: YGR032W Mature | YGR032W -> YGR032W_mature | Golgi | - | - | -
YGR036C_misfold_ERAD_sec_Kar2p_complex: YGR036C ERAD misfold sec Kar2p complex | 6 H2O + 6 ATP + YGR036C -> 6 H+ + 6 phosphate + 6 ADP + YGR036C_misf | endoplasmic reticulum | - | - | -
YGR036C_ERAD2B | YGR036C_misf -> YGR036C_misf_G1 | endoplasmic reticulum | - | - | -
YGR036C_ERAD3B: YGR036C_ER no real function3 | YGR036C_misf_G1 -> YGR036C_misf_G2 | endoplasmic reticulum | - | - | -
YGR036C_ERAD4B: YGR036C_ER no real function4 | YGR036C_misf_G2 -> YGR036C_misf_G3 | endoplasmic reticulum | - | - | -
YGR036C_ERAD5B: YGR036C_GPImisfoldII | YGR036C_misf_G3 -> YGR036C_misf_G4 | endoplasmic reticulum | - | - | -
YGR036C_ERADM_sec_Cue1p_Ubc6p_Ubc7p_Hrd1p_Hrd3p_Der1p_complex: YGR036C sec Cue1p Ubc6p Ubc7p Hrd1p Hrd3p Der1p complex | YGR036C_misf_G4 -> YGR036C_misf_G5 | endoplasmic reticulum | - | - | -
YGR036C_ERADM2_sec_Cue1p_Ubc6p_Ubc7p_Doa10p_complex | YGR036C_misf_G4 -> YGR036C_misf_G5 | endoplasmic reticulum | - | - | -
YGR036C_cycle_accumulation | YGR036C_misf -> YGR036C_misf2 | endoplasmic reticulum | - | - | -
YGR036C_cycle_accumulation_sec_acc_Kar2p_complex: YGR036C cycle accumulation sec acc kar2p complex | 60 H2O + 60 ATP + YGR036C_misf2 -> 60 H+ + 60 phosphate + 60 ADP + YGR036C_misfolding_acc | endoplasmic reticulum | - | - | -
YGR036C_ERAD7C_sec_Dsk2p_Rad23p_Uba1p_complex: YGR036C ERAD sec Dsk2p Rad23p Uba1p complex | YGR036C_misf_G6 -> YGR036C_misfolding | cytoplasm | - | - | -
YGR036C_degradation_misfolding_c | YGR036C_misfolding -> YGR036C_subunit | cytoplasm | - | - | -
r_YGR036C_subunit_degradation | 310 H2O + 310 ATP + YGR036C_subunit -> 310 H+ + 310 phosphate + 7 L-glutamate + 7 L-methionine + 14 L-alanine + 6 L-glutamine + 310 ADP + 9 L-aspartate + 11 L-glycine + 10 L-arginine + 18 L-asparagine + 21 L-serine + 5 L-cysteine + 4 L-histidine + 21 L-isoleucine + 8 L-proline + 9 L-threonine + 4 L-tryptophan + 14 L-tyrosine + 27 L-leucine + 10 L-lysine + 23 L-phenylalanine + 12 L-valine | cytoplasm | - | - | -
YGR036C_COPII_TransM_ERGL1B_sec_Sec12p_Sar1p_Sec23p_Sec24p_Bet1p_Bos1p_complex: YGR036C_COPII_TransM_ERGL1B_sec_Sec12p_Sar1p_Sec23p_Sec24p_Bet1p_Bos1p_complex Pre budding complex forming for soluble proteins | H2O + GTP + YGR036C -> H+ + phosphate + GDP + YGR036C_COP_coated | endoplasmic reticulum | - | - | -
YGR036C_Mature: YGR036C Mature | YGR036C -> YGR036C_mature | Golgi | - | - | -
YGR043C_folding_n: YGR043C folding into n | YGR043C_peptide -> YGR043C_folding | nucleus | - | - | -
YGR043C_misfold_n: YGR043C Misfolding | YGR043C_folding -> YGR043C_misfolding | nucleus | - | - | -
YGR043C_degradation_misfolding_n: YGR043C Misfolding | YGR043C_misfolding -> YGR043C_subunit | nucleus | - | - | -
YGR046W_folding_m: YGR046W folding into m | YGR046W_peptide -> YGR046W_folding | mitochondrion | - | - | -
YGR046W_misfold_m: YGR046W Misfolding | YGR046W_folding -> YGR046W_misfolding | mitochondrion | - | - | -
YGR046W_degradation_misfolding_m: YGR046W Misfolding | YGR046W_misfolding -> YGR046W_subunit | mitochondrion | - | - | -
YGR055W_misfold_ERAD_sec_Kar2p_complex: YGR055W ERAD misfold sec Kar2p complex | 14 H2O + 14 ATP + YGR055W -> 14 H+ + 14 phosphate + 14 ADP + YGR055W_misf | endoplasmic reticulum | - | - | -
YGR055W_ERAD2B | YGR055W_misf -> YGR055W_misf_G1 | endoplasmic reticulum | - | - | -
YGR055W_ERAD3B: YGR055W_ER no real function3 | YGR055W_misf_G1 -> YGR055W_misf_G2 | endoplasmic reticulum | - | - | -
YGR055W_ERAD4B: YGR055W_ER no real function4 | YGR055W_misf_G2 -> YGR055W_misf_G3 | endoplasmic reticulum | - | - | -
YGR055W_ERAD5B: YGR055W_GPImisfoldII | YGR055W_misf_G3 -> YGR055W_misf_G4 | endoplasmic reticulum | - | - | -
YGR055W_ERADL_sec_Cue1p_Ubc6p_Ubc7p_Yos9p_Hrd1p_Hrd3p_Der1p_Usa1p_complex: YGR055W_Survaliancecplx formation of misfoled protein_Yos9p_Hrd3p_Hrd1p_Usa1p_Der1p | YGR055W_misf_G4 -> YGR055W_misf_G5 | endoplasmic reticulum | - | - | -
YGR055W_cycle_accumulation | YGR055W_misf -> YGR055W_misf2 | endoplasmic reticulum | - | - | -
YGR055W_cycle_accumulation_sec_acc_Kar2p_complex: YGR055W cycle accumulation sec acc kar2p complex | 140 H2O + 140 ATP + YGR055W_misf2 -> 140 H+ + 140 phosphate + 140 ADP + YGR055W_misfolding_acc | endoplasmic reticulum | - | - | -
YGR055W_ERAD7C_sec_Dsk2p_Rad23p_Uba1p_complex: YGR055W ERAD sec Dsk2p Rad23p Uba1p complex | YGR055W_misf_G6 -> YGR055W_misfolding | cytoplasm | - | - | -
YGR055W_degradation_misfolding_c | YGR055W_misfolding -> YGR055W_subunit | cytoplasm | - | - | -
r_YGR055W_subunit_degradation | 746 H2O + 746 ATP + YGR055W_subunit -> 746 H+ + 746 phosphate + 22 L-glutamate + 11 L-methionine + 48 L-alanine + 20 L-glutamine + 746 ADP + 17 L-aspartate + 54 L-glycine + 13 L-arginine + 31 L-asparagine + 40 L-serine + 6 L-cysteine + 5 L-histidine + 55 L-isoleucine + 19 L-proline + 27 L-threonine + 13 L-tryptophan + 27 L-tyrosine + 50 L-leucine + 27 L-lysine + 42 L-phenylalanine + 48 L-valine | cytoplasm | - | - | -
YGR055W_COPII_TransM_ERGL1B_sec_Sec12p_Sar1p_Sec23p_Sec24p_Bet1p_Bos1p_complex: YGR055W_COPII_TransM_ERGL1B_sec_Sec12p_Sar1p_Sec23p_Sec24p_Bet1p_Bos1p_complex Pre budding complex forming for soluble proteins | H2O + GTP + YGR055W -> H+ + phosphate + GDP + YGR055W_COP_coated | endoplasmic reticulum | - | - | -
YGR055W_Mature: YGR055W Mature | YGR055W -> YGR055W_mature | Golgi | - | - | -
YGR060W_misfold_ERAD_sec_Kar2p_complex: YGR060W ERAD misfold sec Kar2p complex | 8 H2O + 8 ATP + YGR060W -> 8 H+ + 8 phosphate + 8 ADP + YGR060W_misf | endoplasmic reticulum | - | - | -
YGR060W_ERAD2B | YGR060W_misf -> YGR060W_misf_G1 | endoplasmic reticulum | - | - | -
YGR060W_ERAD3B: YGR060W_ER no real function3 | YGR060W_misf_G1 -> YGR060W_misf_G2 | endoplasmic reticulum | - | - | -
YGR060W_ERAD4B: YGR060W_ER no real function4 | YGR060W_misf_G2 -> YGR060W_misf_G3 | endoplasmic reticulum | - | - | -
YGR060W_ERAD5B: YGR060W_GPImisfoldII | YGR060W_misf_G3 -> YGR060W_misf_G4 | endoplasmic reticulum | - | - | -
YGR060W_ERADL_sec_Cue1p_Ubc6p_Ubc7p_Yos9p_Hrd1p_Hrd3p_Der1p_Usa1p_complex: YGR060W_Survaliancecplx formation of misfoled protein_Yos9p_Hrd3p_Hrd1p_Usa1p_Der1p | YGR060W_misf_G4 -> YGR060W_misf_G5 | endoplasmic reticulum | - | - | -
YGR060W_cycle_accumulation | YGR060W_misf -> YGR060W_misf2 | endoplasmic reticulum | - | - | -
YGR060W_cycle_accumulation_sec_acc_Kar2p_complex: YGR060W cycle accumulation sec acc kar2p complex | 80 H2O + 80 ATP + YGR060W_misf2 -> 80 H+ + 80 phosphate + 80 ADP + YGR060W_misfolding_acc | endoplasmic reticulum | - | - | -
YGR060W_ERAD7C_sec_Dsk2p_Rad23p_Uba1p_complex: YGR060W ERAD sec Dsk2p Rad23p Uba1p complex | YGR060W_misf_G6 -> YGR060W_misfolding | cytoplasm | - | - | -
YGR060W_degradation_misfolding_c | YGR060W_misfolding -> YGR060W_subunit | cytoplasm | - | - | -
r_YGR060W_subunit_degradation | 374 H2O + 374 ATP + YGR060W_subunit -> 374 H+ + 374 phosphate + 16 L-glutamate + 11 L-methionine + 21 L-alanine + 9 L-glutamine + 374 ADP + 8 L-aspartate + 13 L-glycine + 10 L-arginine + 9 L-asparagine + 14 L-serine + 5 L-cysteine + 18 L-histidine + 13 L-isoleucine + 15 L-proline + 14 L-threonine + 12 L-tryptophan + 19 L-tyrosine + 31 L-leucine + 16 L-lysine + 23 L-phenylalanine + 12 L-valine | cytoplasm | - | - | -
YGR060W_COPII_TransM_ERGL1B_sec_Sec12p_Sar1p_Sec23p_Sec24p_Bet1p_Bos1p_complex: YGR060W_COPII_TransM_ERGL1B_sec_Sec12p_Sar1p_Sec23p_Sec24p_Bet1p_Bos1p_complex Pre budding complex forming for soluble proteins | H2O + GTP + YGR060W -> H+ + phosphate + GDP + YGR060W_COP_coated | endoplasmic reticulum | - | - | -
YGR060W_Mature: YGR060W Mature | YGR060W -> YGR060W_mature | Golgi | - | - | -
YGR062C_folding_m: YGR062C folding into m | YGR062C_peptide -> YGR062C_folding | mitochondrion | - | - | -
YGR062C_misfold_m: YGR062C Misfolding | YGR062C_folding -> YGR062C_misfolding | mitochondrion | - | - | -
YGR062C_degradation_misfolding_m: YGR062C Misfolding | YGR062C_misfolding -> YGR062C_subunit | mitochondrion | - | - | -
YGR065C_misfold_ERAD_sec_Kar2p_complex: YGR065C ERAD misfold sec Kar2p complex | 15 H2O + 15 ATP + YGR065C -> 15 H+ + 15 phosphate + 15 ADP + YGR065C_misf | endoplasmic reticulum | - | - | -
YGR065C_ERAD2B | YGR065C_misf -> YGR065C_misf_G1 | endoplasmic reticulum | - | - | -
YGR065C_ERAD3B: YGR065C_ER no real function3 | YGR065C_misf_G1 -> YGR065C_misf_G2 | endoplasmic reticulum | - | - | -
YGR065C_ERAD4B: YGR065C_ER no real function4 | YGR065C_misf_G2 -> YGR065C_misf_G3 | endoplasmic reticulum | - | - | -
YGR065C_ERAD5B: YGR065C_GPImisfoldII | YGR065C_misf_G3 -> YGR065C_misf_G4 | endoplasmic reticulum | - | - | -
YGR065C_ERADL_sec_Cue1p_Ubc6p_Ubc7p_Yos9p_Hrd1p_Hrd3p_Der1p_Usa1p_complex: YGR065C_Survaliancecplx formation of misfoled protein_Yos9p_Hrd3p_Hrd1p_Usa1p_Der1p | YGR065C_misf_G4 -> YGR065C_misf_G5 | endoplasmic reticulum | - | - | -
YGR065C_cycle_accumulation | YGR065C_misf -> YGR065C_misf2 | endoplasmic reticulum | - | - | -
YGR065C_cycle_accumulation_sec_acc_Kar2p_complex: YGR065C cycle accumulation sec acc kar2p complex | 150 H2O + 150 ATP + YGR065C_misf2 -> 150 H+ + 150 phosphate + 150 ADP + YGR065C_misfolding_acc | endoplasmic reticulum | - | - | -
YGR065C_ERAD7C_sec_Dsk2p_Rad23p_Uba1p_complex: YGR065C ERAD sec Dsk2p Rad23p Uba1p complex | YGR065C_misf_G6 -> YGR065C_misfolding | cytoplasm | - | - | -
YGR065C_degradation_misfolding_c | YGR065C_misfolding -> YGR065C_subunit | cytoplasm | - | - | -
r_YGR065C_subunit_degradation | 770 H2O + 770 ATP + YGR065C_subunit -> 770 H+ + 770 phosphate + 25 L-glutamate + 12 L-methionine + 44 L-alanine + 11 L-glutamine + 770 ADP + 26 L-aspartate + 25 L-glycine + 27 L-arginine + 28 L-asparagine + 47 L-serine + 13 L-cysteine + 10 L-histidine + 39 L-isoleucine + 25 L-proline + 32 L-threonine + 23 L-tryptophan + 38 L-tyrosine + 54 L-leucine + 39 L-lysine + 42 L-phenylalanine + 34 L-valine | cytoplasm | - | - | -